A KEGG organism pathway
Organism: Prochlorococcus marinus MIT 9312 (Prokaryotes > Bacteria > Cyanobacteriota > Prochlorococcus)
Genes are placed on KEGG's reference pathway by orthology. The organism may not use every step.

## Reaction sequence 1
Step 1: CO2 + D-Ribulose 1,5-bisphosphate => 3-Phospho-D-glycerate. D-Ribulose 1,5-bisphosphate + CO2 + H2O <=> 2 3-Phospho-D-glycerate (R00024, EC 4.1.1.39). Catalysed by ribulose-bisphosphate carboxylase large chain: PMT9312_0550; ribulose-bisphosphate carboxylase small chain: PMT9312_0551.
Step 2: 3-Phospho-D-glycerate => 3-Phospho-D-glyceroyl phosphate. ATP + 3-Phospho-D-glycerate <=> ADP + 3-Phospho-D-glyceroyl phosphate (R01512, EC 2.7.2.3). Catalysed by phosphoglycerate kinase: PMT9312_0197.
Step 3: 3-Phospho-D-glyceroyl phosphate => D-Glyceraldehyde 3-phosphate. D-Glyceraldehyde 3-phosphate + Orthophosphate + NAD+ <=> 3-Phospho-D-glyceroyl phosphate + NADH + H+ (R01061, EC 1.2.1.59). Catalysed by glyceraldehyde-3-phosphate dehydrogenase (NAD(P)+) (phosphorylating): PMT9312_0023. Alternatively: D-Glyceraldehyde 3-phosphate + Orthophosphate + NADP+ <=> 3-Phospho-D-glyceroyl phosphate + NADPH + H+ (R01063, EC 1.2.1.59). Catalysed by glyceraldehyde-3-phosphate dehydrogenase (NAD(P)+) (phosphorylating): PMT9312_0023.
Step 4: D-Glyceraldehyde 3-phosphate <=> Glycerone phosphate (R01015, EC 5.3.1.1). Catalysed by triosephosphate isomerase (TIM): PMT9312_0971.
Step 5: D-Glyceraldehyde 3-phosphate + Glycerone phosphate => D-Fructose 1,6-bisphosphate. D-Fructose 1,6-bisphosphate <=> Glycerone phosphate + D-Glyceraldehyde 3-phosphate (R01068, EC 4.1.2.13). Catalysed by fructose-bisphosphate aldolase, class II: PMT9312_0789.
Step 6: D-Fructose 1,6-bisphosphate => D-Fructose 6-phosphate. D-Fructose 1,6-bisphosphate + H2O <=> D-Fructose 6-phosphate + Orthophosphate (R00762, EC 3.1.3.11). Catalysed by fructose-1,6-bisphosphatase II / sedoheptulose-1,7-bisphosphatase: PMT9312_0775.
Step 7: D-Fructose 6-phosphate + D-Glyceraldehyde 3-phosphate <=> D-Erythrose 4-phosphate + D-Xylulose 5-phosphate (R01067, EC 2.2.1.1). Catalysed by transketolase: PMT9312_1703.
Step 8: D-Erythrose 4-phosphate + Glycerone phosphate => Sedoheptulose 1,7-bisphosphate. Sedoheptulose 1,7-bisphosphate <=> Glycerone phosphate + D-Erythrose 4-phosphate (R01829, EC 4.1.2.13). Catalysed by fructose-bisphosphate aldolase, class II: PMT9312_0789.
Step 9: From the product of step 7: D-Erythrose 4-phosphate + D-Fructose 6-phosphate => Sedoheptulose 7-phosphate + D-Glyceraldehyde 3-phosphate. Sedoheptulose 7-phosphate + D-Glyceraldehyde 3-phosphate <=> D-Erythrose 4-phosphate + D-Fructose 6-phosphate (R08575, EC 2.2.1.2). Catalysed by transaldolase: PMT9312_0519.
Step 10: From the product of step 8: Sedoheptulose 1,7-bisphosphate => Sedoheptulose 7-phosphate. Sedoheptulose 1,7-bisphosphate + H2O <=> Sedoheptulose 7-phosphate + Orthophosphate (R01845, EC 3.1.3.11, 3.1.3.37). Catalysed by fructose-1,6-bisphosphatase II / sedoheptulose-1,7-bisphosphatase: PMT9312_0775.
Step 11: Sedoheptulose 7-phosphate + D-Glyceraldehyde 3-phosphate <=> D-Ribose 5-phosphate + D-Xylulose 5-phosphate (R01641, EC 2.2.1.1). Catalysed by transketolase: PMT9312_1703.
Step 12: D-Ribose 5-phosphate <=> D-Ribulose 5-phosphate (R01056, EC 5.3.1.6). Catalysed by ribose 5-phosphate isomerase A: PMT9312_1582.
Step 13: From the product of step 11: D-Xylulose 5-phosphate => D-Ribulose 5-phosphate. D-Ribulose 5-phosphate <=> D-Xylulose 5-phosphate (R01529, EC 5.1.3.1). Catalysed by ribulose-phosphate 3-epimerase: PMT9312_0774.
Step 14: D-Ribulose 5-phosphate => D-Ribulose 1,5-bisphosphate. ATP + D-Ribulose 5-phosphate <=> ADP + D-Ribulose 1,5-bisphosphate (R01523, EC 2.7.1.19). Catalysed by phosphoribulokinase: PMT9312_0793.

## Further reactions
  Phosphoenolpyruvate => Oxaloacetate. Orthophosphate + Oxaloacetate <=> H2O + Phosphoenolpyruvate + CO2 (R00345, EC 4.1.1.31). Catalysed by phosphoenolpyruvate carboxylase: PMT9312_1667.

This pathway is Carbon fixation in photosynthetic organisms - Prochlorococcus marinus MIT 9312.
KEGG pathway pmi00710
Class: Metabolism > Energy metabolism

## Modules complete in this genome
  Reductive pentose phosphate cycle (Calvin cycle) (M00165)
